# Glutathione metabolism - Burkholderia ambifaria MC40-6
KEGG pathway bac00480
Organism: Burkholderia ambifaria MC40-6 (Prokaryotes > Bacteria > Betaproteobacteria > Burkholderia)
Genes are placed on KEGG's reference pathway by orthology. The organism may not use every step.
Class: Metabolism > Metabolism of other amino acids

## Glutathione biosynthesis, glutamate => glutathione (module M00118, complete in this genome)
1) L-Glutamate => gamma-L-Glutamyl-L-cysteine. ATP + L-Glutamate + L-Cysteine <=> ADP + Orthophosphate + gamma-L-Glutamyl-L-cysteine (R00894, EC 6.3.2.2). Catalysed by glutamate---cysteine ligase: BamMC406_2781, BamMC406_3087; glutamate---cysteine ligase / carboxylate-amine ligase: BamMC406_0068.
2) gamma-L-Glutamyl-L-cysteine => Glutathione. ATP + gamma-L-Glutamyl-L-cysteine + Glycine <=> ADP + Orthophosphate + Glutathione (R00497, EC 6.3.2.3). Catalysed by glutathione synthase: BamMC406_2780.

## Further reactions
* 5-Oxoproline => L-Glutamate. ATP + 5-Oxoproline + 2 H2O <=> ADP + Orthophosphate + L-Glutamate (R00251, EC 3.5.2.9). Catalysed by 5-oxoprolinase (ATP-hydrolysing): BamMC406_3461; 5-oxoprolinase (ATP-hydrolysing) subunit A: BamMC406_2950; 5-oxoprolinase (ATP-hydrolysing) subunit B: BamMC406_2948; 5-oxoprolinase (ATP-hydrolysing) subunit C: BamMC406_2949.
* NADPH + Glutathione disulfide => NADP+ + Glutathione. 2 Glutathione + NADP+ <=> Glutathione disulfide + NADPH + H+ (R00115, EC 1.8.1.7). Catalysed by glutathione reductase (NADPH): BamMC406_2915, BamMC406_6145.
* Glutathione => Glutathione disulfide. Hydrogen peroxide + 2 Glutathione <=> Glutathione disulfide + 2 H2O (R00274, EC 1.11.1.9). Catalysed by glutathione peroxidase: BamMC406_1936.
* Glutathione => Cys-Gly + L-Glutamate. Glutathione + H2O <=> Cys-Gly + L-Glutamate (R00494, EC 3.4.19.13). Catalysed by gamma-glutamyltranspeptidase / glutathione hydrolase: BamMC406_2598, BamMC406_2798, BamMC406_4068, BamMC406_4601, BamMC406_5737, BamMC406_6605.
* Cys-Gly => Glycine + L-Cysteine. Cys-Gly + H2O <=> L-Cysteine + Glycine (R00899, EC 3.4.11.1, 3.4.11.2). Catalysed by leucyl aminopeptidase: BamMC406_2383; aminopeptidase N: BamMC406_0424, BamMC406_0890.
* Glutathione + L-Amino acid => (5-L-Glutamyl)-L-amino acid + Cys-Gly. Glutathione + L-Amino acid <=> Cys-Gly + (5-L-Glutamyl)-L-amino acid (R01262, EC 2.3.2.2). Catalysed by gamma-glutamyltranspeptidase / glutathione hydrolase: BamMC406_2598, BamMC406_2798, BamMC406_4068, BamMC406_4601, BamMC406_5737, BamMC406_6605.
* RX + Glutathione => R-S-Glutathione. RX + Glutathione <=> Halide + R-S-Glutathione (R03522, EC 2.5.1.18). Catalysed by glutathione S-transferase: BamMC406_0615, BamMC406_2143, BamMC406_2853, BamMC406_2860, BamMC406_2943, BamMC406_3341, BamMC406_3382, BamMC406_3478, BamMC406_3573, BamMC406_3614, BamMC406_3744, BamMC406_3840, BamMC406_5254, BamMC406_5335, BamMC406_5354.
* R-S-Glutathione => R-S-Cysteinylglycine + L-Glutamate. R-S-Glutathione + H2O <=> R-S-Cysteinylglycine + L-Glutamate (R03916, EC 2.3.2.2). Catalysed by gamma-glutamyltranspeptidase / glutathione hydrolase: BamMC406_2598, BamMC406_2798, BamMC406_4068, BamMC406_4601, BamMC406_5737, BamMC406_6605.
* R-S-Cysteinylglycine => S-Substituted L-cysteine + Glycine. R-S-Cysteinylglycine + H2O <=> S-Substituted L-cysteine + Glycine (R04951, EC 3.4.11.1, 3.4.11.2). Catalysed by leucyl aminopeptidase: BamMC406_2383; aminopeptidase N: BamMC406_0424, BamMC406_0890.
* Glutathione <=> Cys-Gly + 5-Oxoproline (R11861, EC 4.3.2.7). Catalysed by glutathione-specific gamma-glutamylcyclotransferase: BamMC406_2613.
* Glutathione => Glutathione disulfide. 2 Glutathione + ROOH <=> Glutathione disulfide + H2O + ROH (R12578, EC 1.11.1.27). Catalysed by glutaredoxin/glutathione-dependent peroxiredoxin: BamMC406_0494.
* NADP+ => NADPH. Isocitrate + NADP+ <=> 2-Oxoglutarate + CO2 + NADPH + H+ (R00267, EC 1.1.1.42). Catalysed by isocitrate dehydrogenase: BamMC406_2442, BamMC406_2443.
* NADP+ => NADPH. 6-Phospho-D-gluconate + NADP+ <=> D-Ribulose 5-phosphate + CO2 + NADPH + H+ (R01528, EC 1.1.1.44). Catalysed by 6-phosphogluconate dehydrogenase: BamMC406_3801.
* NADP+ => NADPH. beta-D-Glucose 6-phosphate + NADP+ <=> D-Glucono-1,5-lactone 6-phosphate + NADPH + H+ (R02736, EC 1.1.1.363, 1.1.1.49). Catalysed by glucose-6-phosphate 1-dehydrogenase: BamMC406_0839, BamMC406_5293.
* Putrescine => Spermidine. S-Adenosylmethioninamine + Putrescine <=> 5'-Methylthioadenosine + Spermidine (R01920, EC 2.5.1.16). Catalysed by spermidine synthase: BamMC406_0561, BamMC406_4800, BamMC406_6267.
* Cadaverine => Aminopropylcadaverine. S-Adenosylmethioninamine + Cadaverine <=> 5'-Methylthioadenosine + Aminopropylcadaverine (R08359, EC 2.5.1.16). Catalysed by spermidine synthase: BamMC406_0561, BamMC406_4800, BamMC406_6267.

## Compounds on the reference map, across all species
NADPH; NADP+; Acetyl-CoA; L-Glutamate; Glycine; Glutathione; Ascorbate; L-Ornithine; L-Cysteine; Glutathione disulfide; Putrescine; L-Amino acid; Spermidine; gamma-L-Glutamyl-L-cysteine; Spermine; RX; Cys-Gly; Cadaverine; 5-Oxoproline; Trypanothione; R-S-Glutathione; Trypanothione disulfide; Bis-gamma-glutamylcystine; (5-L-Glutamyl)-L-amino acid; Dehydroascorbate; S-Substituted L-cysteine; S-Substituted N-acetyl-L-cysteine; R-S-Cysteinylglycine; Glutathionylspermidine; Glutathionylspermine; Bis(glutathionyl)spermine; Bis(glutathionyl)spermine disulfide; Aminopropylcadaverine; Glutathionylaminopropylcadaverine; Homotrypanothione; Homotrypanothione disulfide; Tryparedoxin; Tryparedoxin disulfide

## Modules complete in this genome
* Glutathione biosynthesis, glutamate => glutathione (M00118)

## Related pathways
* Arginine biosynthesis; Alanine, aspartate and glutamate metabolism; Cysteine and methionine metabolism; Taurine and hypotaurine metabolism; Cyanoamino acid metabolism
